A KEGG organism pathway
Organism: Candidatus Kinetoplastidibacterium blastocrithidiae TCC012E (Prokaryotes > Bacteria > Betaproteobacteria > Kinetoplastidibacterium)
The steps and any description are KEGG's general ones. This genome's genes are matched to them by orthology.

## Reactions
* Phenylpyruvate <=> L-Phenylalanine. L-Phenylalanine + 2-Oxoglutarate <=> Phenylpyruvate + L-Glutamate (R00694, EC 2.6.1.57, 2.6.1.9). Catalysed by histidinol-phosphate aminotransferase: BCUE_0231, BCUE_0690; aromatic-amino-acid transaminase: BCUE_0479.

The pathway described above: Phenylalanine metabolism - Candidatus Kinetoplastidibacterium blastocrithidiae TCC012E
KEGG pathway kbt00360
Class: Metabolism > Amino acid metabolism
